One subsystem of AGORA2 Escherichia coli KTE62, a genome-scale metabolic model of Escherichia coli KTE62, version 2.01: 8 reactions and 13 genes.

reaction | equation | compartment | EC | gene rule | PMID
2-Dehydro-3-deoxy-L-arabinonate hydro-lyase | 2-Dehydro-3-deoxy-L-pentonate => 2,5-Dioxopentanoate + H2O | cytosol | 4.2.1.43 | A1SW_RS10500 or WP_000048190.1 | -
L-ascorbate 6-phosphate lactonase | L-ascorbate-6-phosphate + H2O => 3-keto-L-gulonate-6-phosphate + H+ | cytosol | 3.1.1.- | A1SW_RS22440 | -
galactarate dehydratase | D-Galactarate => 5-Dehydro-4-deoxy-D-glucarate + H2O | cytosol | 4.2.1.42 | A1SW_RS03825 or (A1SW_RS00615 or WP_001226621.1 or WP_000699418.1 or A1SW_RS10560) | -
5-dehydro-4-deoxyglucarate aldolase | 5-Dehydro-4-deoxy-D-glucarate => 2-Hydroxy-3-oxopropanoate + Pyruvate | cytosol | 4.1.2.20 | A1SW_RS03835 | -
2-dehydro-3-deoxyglucarate aldolase (EC 4.1.2.20) | 2-Hydroxy-3-oxopropanoate + Pyruvate <=> 2-Dehydro-3-deoxy-D-glucarate | cytosol | 4.1.2.20 | A1SW_RS03835 | -
glucarate dehydratase | D-glucarate(2-) => 5-Dehydro-4-deoxy-D-glucarate + H2O | cytosol | 4.2.1.40 | WP_000211789.1 or A1SW_RS06050 or WP_000098250.1 | -
D-glucarate hydro-lyase | D-glucarate(2-) => 2-Dehydro-3-deoxy-D-glucarate + H2O | cytosol | 4.2.1.40 | A1SW_RS06050 or WP_000211789.1 or WP_000098250.1 | -
L-Gulono-1,4-lactone lactonohydrolase | L-gulono-1,4-lactone + H2O <=> L-gulonate + H+ | cytosol | - | WP_000635525.1 | -

Subsystem: Ascorbate and aldarate metabolism